One subsystem of Lactobacillus rhamnosus strain BPL5 (Tjmoutinho/Lactobacillus), a genome-scale metabolic model of Lacticaseibacillus rhamnosus: 5 reactions and 5 genes.
The model file names no subsystems; reactions are grouped by the subsystem or pathway that their identifiers have in BiGG, VMH, KEGG or MetaCyc, so a group may be only a fragment of its pathway.

reaction | equation | compartment | EC | gene rule | PMID
dTDP-4-dehydro-6-deoxy-D-glucose 3,5-epimerase | dTDP-4-oxo-6-deoxy-D-glucose <-> dTDP-4-oxo-L-rhamnose | cytosol | 5.1.3.13 | 47715_._130_._peg_._2151 | -
1D-myo-Inositol 3-phosphate phosphohydrolase | H2O + Inositol 3-phosphate -> Phosphate + L-Inositol | cytosol | 3.1.3.25 | 47715_._130_._peg_._849 | -
myo-Inositol:NAD+ 2-oxidoreductase | NAD + L-Inositol <-> NADH + H+ + 2-Inosose | cytosol | 1.1.1.18 | 47715_._130_._peg_._1989 | -
ATP:streptomycin 6-phosphotransferase | ATP + Streptomycin <-> ADP + Streptomycin 6-phosphate | cytosol | 2.7.1.72 | 47715_._130_._peg_._950 | -
ATP:D-glucose 6-phosphotransferase | ATP + D-Glucose <-> ADP + H+ + D-glucose-6-phosphate | cytosol | 2.7.1.1, 2.7.1.2 | 47715_._130_._peg_._499 | -

Subsystem: Streptomycin biosynthesis